# De Novo Triacylglycerol Biosynthesis TG(16:0/22:4(7Z,10Z,13Z,16Z)/22:6(4Z,7Z,10Z,13Z,16Z,19Z)) (SMP0065454, PW066464)

Organism: Mus musculus
Category: Metabolic

## Steps
1. NADH + Dihydroxyacetone phosphate + Hydrogen Ion => NAD + Glycerol 3-phosphate; catalysed by Glycerol-3-phosphate dehydrogenase [NAD(+)], cytoplasmic (Gpd1)
2. Palmityl-CoA + Glycerol 3-phosphate => Coenzyme A + LPA(16:0/0:0); catalysed by Glycerol-3-phosphate acyltransferase 1, mitochondrial (Gpam)
3. Transport: LPA(16:0/0:0) [Mitochondrial Outer Membrane] => LPA(16:0/0:0) [Endoplasmic Reticulum Membrane]
4. LPA(16:0/0:0) + Adrenoyl-CoA => Coenzyme A + PA(16:0/22:4(7Z,10Z,13Z,16Z)); catalysed by 1-acyl-sn-glycerol-3-phosphate acyltransferase beta (Agpat2)
5. PA(16:0/22:4(7Z,10Z,13Z,16Z)) + Water => DG(16:0/22:4(7Z,10Z,13Z,16Z)/0:0) + Phosphate; catalysed by Phosphatidate phosphatase LPIN1 (Lpin1)
6. Docosahexaenoyl-CoA + DG(16:0/22:4(7Z,10Z,13Z,16Z)/0:0) => Coenzyme A + TG(16:0/22:4(7Z,10Z,13Z,16Z)/22:6(4Z,7Z,10Z,13Z,16Z,19Z)); catalysed by Diacylglycerol O-acyltransferase 1 (Dgat1)

## Linked pathways
Glycolysis via Dihydroxyacetone phosphate

## Proteins
Diacylglycerol O-acyltransferase 1 (Dgat1, Q9Z2A7); Glycerol-3-phosphate acyltransferase 1, mitochondrial (Gpam, Q61586); Phosphatidate phosphatase LPIN1 (Lpin1, Q91ZP3); 1-acyl-sn-glycerol-3-phosphate acyltransferase beta (Agpat2, Q8K3K7); Glycerol-3-phosphate dehydrogenase [NAD(+)], cytoplasmic (Gpd1, P13707)

## Metabolites
Adrenoyl-CoA; Coenzyme A; DG(16:0/22:4(7Z,10Z,13Z,16Z)/0:0); Dihydroxyacetone phosphate; Docosahexaenoyl-CoA; Glycerol 3-phosphate; Hydrogen Ion; LPA(16:0/0:0); NAD; NADH; PA(16:0/22:4(7Z,10Z,13Z,16Z)); Palmityl-CoA; Phosphate; TG(16:0/22:4(7Z,10Z,13Z,16Z)/22:6(4Z,7Z,10Z,13Z,16Z,19Z)); Water

## Description
A triglyceride (TG, triacylglycerol, TAG, or triacylglyceride) is an ester derived from glycerol and three fatty acids. Triglycerides are the main constituents of body fat in humans and other animals, as well as vegetable fat. They are also present in the blood to enable the bidirectional transference of adipose fat and blood glucose from the liver, and are a major component of human skin oils (Wikipedia). De novo biosynthesis of triglycerides is also known as the phosphatidic acid pathway, and it is mainly associated with the liver and adipose tissue. All membrane-localized enzymes are coloured dark green in the image. First, dihydroxyacetone phosphate (or glycerone phosphate) from glycolysis is used by the cytosolic enzyme glycerol-3-phosphate dehydrogenase [NAD(+)] to synthesize sn-glycerol 3-phosphate. Second, the mitochondrial outer membrane enzyme glycerol-3-phosphate acyltransferase esterifies an acyl-group to the sn-1 position of sn-glycerol 3-phosphate to form 1-acyl-sn-glycerol 3-phosphate (lysophosphatidic acid or LPA). The next three steps are localized to the endoplasmic reticulum membrane. The enzyme 1-acyl-sn-glycerol-3-phosphate acyltransferase converts LPA into phosphatidic acid (1,2-diacyl-sn-glycerol 3-phosphate) by esterifying an acyl-group to the sn-2 position of the glycerol backbone. Next, magnesium-dependent phosphatidate phosphatase catalyzes the conversion of phosphatidic acid into diacylglycerol. Last, the enzyme diacylglycerol O-acyltransferase synthesizes triacylglycerol from diacylglycerol and a fatty acyl-CoA.